One subsystem of Path2Models BMID000000142689, a genome-scale metabolic model of Mycoplasma gallisepticum NC96_1596-4-2P: 5 reactions and 4 genes.
The model assigns no subsystems; reactions are grouped by the KEGG pathway of their KEGG reaction, so a group may be only a fragment of its pathway. Arrows are two-way because the pipeline did not curate directions.

reaction | equation | compartment | EC | gene rule | PMID
Hydrogen selenide:NADP+ oxidoreductase | 2 H(+) + 3 H2O + 3 NADP(+) + hydrogen selenide <-> 5 H(+) + selenous acid + 3 NADPH | intracellular | 1.8.1.2, 1.8.1.9 | HFMG96NCA_2568 or HFMG96NCA_3647 | -
Selenomethionine:tRNAMet ligase (AMP-forming) | diphosphate(3-) + AMP + Sem-tRNA(Met) <-> L-selenomethionine + ATP + tRNA(Met) | intracellular | 6.1.1.10 | HFMG96NCA_1224 | -
L-selenocysteine selenide-lyase (L-alanine-forming) | H(+) + L-alanine zwitterion + an oxidized electron acceptor + hydrogen selenide <-> AH2 + L-selenocysteine zwitterion | intracellular | 4.4.1.16 | HFMG96NCA_2146 | -
Se-methyl-L-selenocysteine methaneselenol-lyase (deaminating; pyruvate-forming) | H2O + Se-methyl-L-selenocysteine zwitterion <-> NH4(+) + pyruvate + methylselenol | intracellular | 4.4.1.16 | HFMG96NCA_2146 | -
methaneselenol:NADP+ oxidoreductase | 2 H2O + 2 NADP(+) + methylselenol <-> 2 H(+) + Methylselenic acid + 2 NADPH | intracellular | 1.8.1.9 | HFMG96NCA_2568 or HFMG96NCA_3647 | -

Subsystem: Selenocompound metabolism